Reference model bsub: Carbohydrates and related molecules
Organism: Bacillus subtilis subsp. subtilis str. 168
196 reactions and 154 genes.

reaction | equation | compartment | EC | gene rule | PMID
AAMYL: alpha amylase | Starch → Dextrin | extra_organism | 3.2.1.1 | BG10473 | -
AB6PGH: Arbutin 6 phosphate glucohydrolase | Arbutin 6 phosphate + H2O → D Glucose 6 phosphate + Hydroquinone | cytosol | 3.2.1.86 | BG11350 or BG11203 | -
G6PDH: glucose 6 phosphate dehydrogenase | D Glucose 6 phosphate + NADP+ → 6 phospho D glucono 1 5 lactone + H + Nicotinamide adenine dinucleotide phosphate reduced | cytosol | 1.1.1.49 | BG11739 | -
PGL: 6 phosphogluconolactonase | 6 phospho D glucono 1 5 lactone + H2O → 6 Phospho D gluconate + H | cytosol | 3.1.1.31 | - | -
GNKr: gluconokinase | ATP + D Gluconate ⇌ 6 Phospho D gluconate + ADP + H | cytosol | 2.7.1.12 | BG10649 | -
PGDHr: phosphogluconate dehydrogenase | 6 Phospho D gluconate + NADP+ ⇌ CO2 + Nicotinamide adenine dinucleotide phosphate reduced + D Ribulose 5 phosphate | cytosol | 1.1.1.44 | BG11738 | -
RPE: ribulose 5 phosphate 3 epimerase | D Ribulose 5 phosphate ⇌ D Xylulose 5 phosphate | cytosol | 5.1.3.1 | BG13393 | -
RBP4E: L ribulose phosphate 4 epimerase | L Ribulose 5 phosphate ⇌ D Xylulose 5 phosphate | cytosol | 5.1.3.4 | BG11906 | -
TKT1: transketolase | alpha D Ribose 5 phosphate + D Xylulose 5 phosphate ⇌ Glyceraldehyde 3 phosphate + Sedoheptulose 7 phosphate | cytosol | 2.2.1.1 | BG11247 | -
DXPS: 1 deoxy D xylulose 5 phosphate synthase | Glyceraldehyde 3 phosphate + H + Pyruvate → CO2 + 1 deoxy D xylulose 5 phosphate | cytosol | 2.2.1.7 | BG11715 | -
DXPRIi: 1 deoxy D xylulose 5 phosphate reductoisomerase | 1 deoxy D xylulose 5 phosphate + H + Nicotinamide adenine dinucleotide phosphate reduced → 2 C methyl D erythritol 4 phosphate + NADP+ | cytosol | 1.1.1.267 | BG13409 | -
FBA: fructose bisphosphate aldolase | D Fructose 1 6 bisphosphate ⇌ Dihydroxyacetone phosphate + Glyceraldehyde 3 phosphate | cytosol | 4.1.2.13 | BG11125 or BG10412 | -
FBA2: D Fructose 1 phosphate D glyceraldehyde 3 phosphate lyase | D Fructose 1 phosphate ⇌ Dihydroxyacetone phosphate + D Glyceraldehyde | cytosol | 4.1.2.13 | BG10412 or BG11125 | -
G3PD1: glycerol 3 phosphate dehydrogenase NAD | sn Glycerol 3 phosphate + NAD+ ⇌ Dihydroxyacetone phosphate + H + Nicotinamide adenine dinucleotide reduced | cytosol | 1.1.1.94 | BG11366 | -
MGSA: methylglyoxal synthase | Dihydroxyacetone phosphate → Methylglyoxal + Phosphate | cytosol | 4.2.3.3 | BG11211 | -
RMPA: Rhamnulose 1 phosphate aldolase | L Rhamnulose 1 phosphate ⇌ Dihydroxyacetone phosphate + L Lactaldehyde | cytosol | 4.1.2.19 | - | -
TGBPA: Tagatose bisphosphate aldolase | D Tagatose 1 6 biphosphate ⇌ Dihydroxyacetone phosphate + Glyceraldehyde 3 phosphate | cytosol | 4.1.2.40 | - | -
TPI: triose phosphate isomerase | Dihydroxyacetone phosphate ⇌ Glyceraldehyde 3 phosphate | cytosol | 5.3.1.1 | BG10897 | -
GAPD_NAD: glyceraldehyde 3 phosphate dehydrogenase phosphorylating | Glyceraldehyde 3 phosphate + NAD+ + Phosphate → 3 Phospho D glyceroyl phosphate + H + Nicotinamide adenine dinucleotide reduced | cytosol | 1.2.1.12 | BG10827 | -
GAPD_NADP: glyceraldehyde 3 phosphate dehydrogenase phosphorylating | 3 Phospho D glyceroyl phosphate + H + Nicotinamide adenine dinucleotide phosphate reduced → Glyceraldehyde 3 phosphate + NADP+ + Phosphate | cytosol | 1.2.1.12 | BG12592 | -
TAL: transaldolase | Glyceraldehyde 3 phosphate + Sedoheptulose 7 phosphate ⇌ D Erythrose 4 phosphate + D Fructose 6 phosphate | cytosol | 2.2.1.2 | BG10413 | -
TKT2: transketolase | D Erythrose 4 phosphate + D Xylulose 5 phosphate ⇌ D Fructose 6 phosphate + Glyceraldehyde 3 phosphate | cytosol | 2.2.1.1 | BG11247 | -
M1PD: mannitol 1 phosphate 5 dehydrogenase | D Mannitol 1 phosphate + NAD+ ⇌ D Fructose 6 phosphate + H + Nicotinamide adenine dinucleotide reduced | cytosol | 1.1.1.17 | BG11216 | -
MAN6PI: mannose 6 phosphate isomerase | D Mannose 6 phosphate ⇌ D Fructose 6 phosphate | cytosol | 5.3.1.8 | BG13177 or BG10454 | -
PFK: phosphofructokinase | ATP + D Fructose 6 phosphate → ADP + D Fructose 1 6 bisphosphate + H | cytosol | 2.7.1.11 | BG12644 | -
FBP: fructose bisphosphatase | D Fructose 1 6 bisphosphate + H2O → D Fructose 6 phosphate + Phosphate | cytosol | 3.1.3.11 | BG11478 | -
PGI: glucose 6 phosphate isomerase | D Glucose 6 phosphate ⇌ D Fructose 6 phosphate | cytosol | 5.3.1.9 | BG12366 | -
PGK: phosphoglycerate kinase | 3 Phospho D glyceroyl phosphate + ADP ⇌ 3 Phospho D glycerate + ATP | cytosol | 2.7.2.3 | BG11062 | -
PGM: phosphoglycerate mutase | 3 Phospho D glycerate ⇌ D Glycerate 2 phosphate | cytosol | 5.4.2.1 | BG10898 | -
ENO: enolase | D Glycerate 2 phosphate ⇌ H2O + Phosphoenolpyruvate | cytosol | 4.2.1.11 | BG10899 | -
ACNPLYSr: N Acetylneuraminate pyruvate lyase | N Acetyl D mannosamine + H2O + Phosphoenolpyruvate ⇌ N Acetylneuraminate + Phosphate | cytosol | 4.1.3.19 | - | -
PYK: pyruvate kinase | ADP + H + Phosphoenolpyruvate → ATP + Pyruvate | cytosol | 2.7.1.40 | BG12661 | -
MICITL: methylisocitrate lyase | Methylisocitrate ⇌ Pyruvate + Succinate | cytosol | 4.1.3.30 | BG11720 | -
PC: pyruvate carboxylase | ATP + Bicarbonate + Pyruvate → ADP + H + Oxaloacetate + Phosphate | cytosol | 6.4.1.1 | BG12660 | -
CS: citrate synthase | Acetyl CoA + H2O + Oxaloacetate → Citrate + CoA + H | cytosol | 4.1.3.7 | BG10854 or BG10855 | -
ACONT: aconitase | Citrate ⇌ Isocitrate | cytosol | 4.2.1.3 | BG10478 | -
ICDHy: isocitrate dehydrogenase NADP | Isocitrate + NADP+ ⇌ 2 Oxoglutarate + CO2 + Nicotinamide adenine dinucleotide phosphate reduced | cytosol | 1.1.1.42 | BG10856 | -
AKGD: 2 oxoglutarate dehydrogenase | 2 Oxoglutarate + CoA + NAD+ → CO2 + Nicotinamide adenine dinucleotide reduced + Succinyl CoA | cytosol | - | BG10272 and BG10273 and BG10210 | -
OCOAT1r: 3 oxoacid CoA transferase Succinyl CoA acetoacetate | Acetoacetate + Succinyl CoA ⇌ Acetoacetyl CoA + Succinate | cytosol | 2.8.3.5 | BG11153 and BG11154 | -
HMGCOASi: Hydroxymethylglutaryl CoA synthase | Acetoacetyl CoA + Acetyl CoA + H2O → CoA + H + Hydroxymethylglutaryl CoA | cytosol | 4.1.3.5 | BG10926 | -
SUCD1: succinate dehydrogenase | FAD + Succinate ⇌ FADH2 + Fumarate | cytosol | 1.3.99.1 | BG10351 and BG10352 and BG10353 | -
FUM: fumarase | Fumarate + H2O ⇌ L Malate | cytosol | 4.2.1.2 | BG10384 | -
MDH: malate dehydrogenase | L Malate + NAD+ ⇌ H + Nicotinamide adenine dinucleotide reduced + Oxaloacetate | cytosol | 1.1.1.37 | BG11386 | -
MCITS: 2 methylcitrate synthase | H2O + Oxaloacetate + Propanoyl CoA → 2 Hydroxybutane 1 2 3 tricarboxylate + CoA + H | cytosol | 4.1.3.31 | BG11322 | -
MCA: Methyl cis aconitase | 2 Hydroxybutane 1 2 3 tricarboxylate ⇌ Methylisocitrate | cytosol | - | BG11323 | -
PPCK: phosphoenolpyruvate carboxykinase | ATP + Oxaloacetate → ADP + CO2 + Phosphoenolpyruvate | cytosol | 4.1.1.49 | BG11841 | -
ME2: malic enzyme NADP | L Malate + NADP+ → CO2 + Nicotinamide adenine dinucleotide phosphate reduced + Pyruvate | cytosol | 1.1.1.40 | BG13922 | -
PDH: pyruvate dehydrogenase | CoA + NAD+ + Pyruvate → Acetyl CoA + CO2 + Nicotinamide adenine dinucleotide reduced | cytosol | 1.2.1.51 | (BG10207 and BG10208) and BG10209 and BG10210 | -
MALTAT: maltose O acetyltransferase | Acetyl CoA + Maltose → Acetyl maltose + CoA | cytosol | 2.3.1.79 | BG10043 | -
PTAr: phosphotransacetylase | Acetyl CoA + Phosphate ⇌ Acetyl phosphate + CoA | cytosol | 2.3.1.8 | BG10634 | -
ACKr: acetate kinase | Acetate + ATP ⇌ Acetyl phosphate + ADP | cytosol | 2.7.2.1 | BG10813 | -
PPS: phosphoenolpyruvate synthase | ATP + H2O + Pyruvate → AMP + 2 H + Phosphoenolpyruvate + Phosphate | cytosol | 2.7.9.2 | BG12657 | -
SUCOAS: succinyl CoA synthetase ADP forming | ATP + CoA + Succinate ⇌ ADP + Phosphate + Succinyl CoA | cytosol | 6.2.1.5 | BG12680 and BG12681 | -
LCADi: lactaldehyde dehydrogenase | H2O + L Lactaldehyde + NAD+ → 2 H + L Lactate + Nicotinamide adenine dinucleotide reduced | cytosol | 1.2.1.22 | BG11355 or BG11903 or BG12582 | -
ALCD19_D: alcohol dehydrogenase D glyceraldehyde to glycerol NADP | D Glyceraldehyde + H + Nicotinamide adenine dinucleotide phosphate reduced ⇌ Glycerol + NADP+ | cytosol | 1.1.1.21 | BG13020 or BG11363 | -
ALCD19_L: alcohol dehydrogenase L glyceraldehyde to glycerol NADP | L Glyceraldehyde + H + Nicotinamide adenine dinucleotide phosphate reduced ⇌ Glycerol + NADP+ | cytosol | 1.1.1.372 | BG13020 or BG11363 | -
GLYK: glycerol kinase | ATP + Glycerol → ADP + sn Glycerol 3 phosphate + H | cytosol | 2.7.1.30 | BG10187 | -
G3PD4: glycerol 3 phosphate dehydrogenase menaquinone 7 | sn Glycerol 3 phosphate + Menaquinone 7 → Dihydroxyacetone phosphate + Menaquinol 7 | cytosol | 1.1.99.5 | BG10188 | -
ALDD8x: aldehyde dehydrogenase D glyceraldehyde NAD | D Glyceraldehyde + H2O + NAD+ → R Glycerate + 2 H + Nicotinamide adenine dinucleotide reduced | cytosol | 1.2.1.3 | BG11903 or BG12582 or BG11355 | -
GLYCK: glycerate kinase | ATP + R Glycerate → 3 Phospho D glycerate + ADP + H | cytosol | 2.7.1.31 | BG11103 | -
HOXPRx: 2 hydroxy 3 oxopropionate reductase NAD | R Glycerate + NAD+ ⇌ 2 Hydroxy 3 oxopropanoate + H + Nicotinamide adenine dinucleotide reduced | cytosol | 1.1.1.60 | BG13328 | -
RPI: ribose 5 phosphate isomerase | alpha D Ribose 5 phosphate ⇌ D Ribulose 5 phosphate | cytosol | 5.3.1.6 | BG10942 | -
G6PI: Glucose 6 phosphate isomerase | D Glucose 6 phosphate ⇌ beta D glucose 6 phosphate | cytosol | 5.3.1.9 | BG12366 | -
PGMT_B: b phosphoglucomutase | beta D glucose 6 phosphate ⇌ beta D Glucose 1 phosphate | cytosol | 5.4.2.6 | BG12422 | -
PGMT: phosphoglucomutase | D Glucose 1 phosphate ⇌ D Glucose 6 phosphate | cytosol | 5.4.2.2 | BG12704 | -
ABUTD: aminobutyraldehyde dehydrogenase | 4 Aminobutanal + H2O + NAD+ → 4 Aminobutanoate + 2 H + Nicotinamide adenine dinucleotide reduced | cytosol | 1.2.1.19 | BG12582 or BG11903 or BG11355 | -
ACLDC: acetolactate decarboxylase | S 2 Acetolactate + H → R Acetoin + CO2 | cytosol | 4.1.1.5 | BG10472 | -
ACTD2: Acetoin dehydrogenase | R Acetoin + CoA + NAD+ → Acetaldehyde + Acetyl CoA + H + Nicotinamide adenine dinucleotide reduced | cytosol | - | (BG10369 and BG10368 and BG10367) or (BG12558 and BG12559 and BG12560 and BG12561) | -
ALCD2y: alcohol dehydrogenase ethanol NADP | Ethanol + NADP+ ⇌ Acetaldehyde + H + Nicotinamide adenine dinucleotide phosphate reduced | cytosol | 1.1.1.2 | BG11902 or BG12562 | -
ALDD2x: aldehyde dehydrogenase acetaldehyde NAD | Acetaldehyde + H2O + NAD+ → Acetate + 2 H + Nicotinamide adenine dinucleotide reduced | cytosol | 1.2.1.3 | BG11355 or BG11903 or BG12582 | -
ACS: acetyl CoA synthetase | Acetate + ATP + CoA → Acetyl CoA + AMP + Diphosphate | cytosol | 6.2.1.1 | BG10370 | -
BTDD_RR: R R butanediol dehydrogenase | R R 2 3 Butanediol + NAD+ ⇌ R Acetoin + H + Nicotinamide adenine dinucleotide reduced | cytosol | 1.1.1.4 | BG12803 | -
ADPRDP: ADPribose diphosphatase | ADPribose + H2O → AMP + 2 H + alpha D Ribose 5 phosphate | cytosol | 3.6.1.13 | BG11762 | -
RBKr: ribokinase | ATP + D Ribose ⇌ ADP + H + alpha D Ribose 5 phosphate | cytosol | 2.7.1.15 | BG10877 | -
AGDC: N acetylglucosamine 6 phosphate deacetylase | N Acetyl D glucosamine 6 phosphate + H2O → Acetate + D Glucosamine 6 phosphate | cytosol | 3.5.1.25 | BG12630 | -
G6PDA: glucosamine 6 phosphate deaminase | D Glucosamine 6 phosphate + H2O → D Fructose 6 phosphate + Ammonium | cytosol | 3.5.99.6 | BG12746 or BG12631 | -
PGAMT: phosphoglucosamine mutase | D Glucosamine 1 phosphate ⇌ D Glucosamine 6 phosphate | cytosol | 5.4.2.10 | BG12704 | -
ALDD10: aldehyde dehydrogenase decanal NAD | decanal + H2O + NAD+ → Decanoate + 2 H + Nicotinamide adenine dinucleotide reduced | cytosol | - | BG11355 or BG12582 or BG11903 | -
ALDD11: aldehyde dehydrogenase undecanal NAD | H2O + NAD+ + undecanal → 2 H + Nicotinamide adenine dinucleotide reduced + undecanoate | cytosol | 1.2.1.19 | BG11355 or BG11903 or BG12582 | -
ALDD12: aldehyde dehydrogenase dodecanal NAD | Dodecanal + H2O + NAD+ → dodecanoate C120 + 2 H + Nicotinamide adenine dinucleotide reduced | cytosol | - | BG11355 or BG12582 or BG11903 | -
ALDD13: aldehyde dehydrogenase tridecanal NAD | H2O + NAD+ + Tridecanal → 2 H + Nicotinamide adenine dinucleotide reduced + Tridecanoate | cytosol | - | BG11355 or BG11903 or BG12582 | -
ALDD14: aldehyde dehydrogenase tetradecanal NAD | H2O + NAD+ + tetradecanal → 2 H + Nicotinamide adenine dinucleotide reduced + tetradecanoate C140 | cytosol | - | BG11355 or BG11903 or BG12582 | -
ALDD15: aldehyde dehydrogenase pentadecanal NAD | H2O + NAD+ + pentadecanal → 2 H + Nicotinamide adenine dinucleotide reduced + pentadecanoate C150 | cytosol | - | BG11355 or BG11903 or BG12582 | -
ALDD16: aldehyde dehydrogenase hexadecanal NAD | H2O + Hexadecanal + NAD+ → 2 H + hexadecanoate n C160 + Nicotinamide adenine dinucleotide reduced | cytosol | 1.2.1.3, 1.2.1.48, 1.2.1.5 | BG11355 or BG11903 or BG12582 | -
ALDD17: aldehyde dehydrogenase heptadecanal NAD | H2O + heptadecanal + NAD+ → 2 H + heptadecanoate C170 + Nicotinamide adenine dinucleotide reduced | cytosol | - | BG11355 or BG11903 or BG12582 | -
ALDD18: aldehyde dehydrogenase octadecanal NAD | H2O + NAD+ + octadecanal → 2 H + Nicotinamide adenine dinucleotide reduced + octadecanoate n C180 | cytosol | - | BG11355 or BG11903 or BG12582 | -
ALDD1x: aldehyde dehydrogenase formaldehyde NAD | Formaldehyde + H2O + NAD+ → Formate + 2 H + Nicotinamide adenine dinucleotide reduced | cytosol | 1.2.1.46 | BG11903 or BG11355 or BG12582 | -
ALDD20x: aldehyde dehydrogenase NAD | H2O + Imidazole 4 acetaldehyde + NAD+ → 2 H + Imidazole 4 acetate + Nicotinamide adenine dinucleotide reduced | cytosol | 1.2.1.3 | BG12582 or BG11355 or BG11903 | -
ALDD3: aldehyde dehydrogenase propanal NAD | H2O + NAD+ + Propanal → 2 H + Nicotinamide adenine dinucleotide reduced + Propionate | cytosol | - | BG11355 or BG11903 or BG12582 | -
ACS2: acetyl CoA synthase propionate | ATP + CoA + Propionate → AMP + Propanoyl CoA + Diphosphate | cytosol | 6.2.1.1 | BG10370 | -
PPCOAC: Propionyl CoA carboxylase | ATP + Bicarbonate + Propanoyl CoA → ADP + H + S Methylmalonyl CoA + Phosphate | cytosol | 6.4.1.3 | BG11733 or BG13456 | -
PTA2r: Phosphate acetyltransferase | Phosphate + Propanoyl CoA ⇌ CoA + Propanoyl phosphate | cytosol | - | BG10634 | -
PPAK: Propionate kinase | ADP + Propanoyl phosphate ⇌ ATP + Propionate | cytosol | - | BG10813 | -
ALDD31: aldehyde dehydrogenase aminoacetaldehyde NAD | Aminoacetaldehyde + H2O + NAD+ → Glycine + H + Nicotinamide adenine dinucleotide reduced | cytosol | - | BG11903 or BG11355 or BG12582 | -
ALDD32: aldehyde dehydrogenase D Glucuronolactone NADH | D Glucurone + 2 H2O + NAD+ → D Glucarate + 3 H + Nicotinamide adenine dinucleotide reduced | cytosol | 1.2.1.3 | BG11355 or BG12582 or BG11903 | -
GLCRD: glucarate dehydratase | D Glucarate → 5 Dehydro 4 deoxy D glucarate + H2O | cytosol | 4.2.1.40 | BG11161 | -
D4DGCD: 5 dehydro 4 deoxyglucarate dehydratase | 5 Dehydro 4 deoxy D glucarate + H → 2 5 Dioxopentanoate + CO2 + H2O | cytosol | 4.2.1.41 | BG11158 | -
GLCRAL: 5 dehydro 4 deoxyglucarate aldolase | 5 Dehydro 4 deoxy D glucarate → 2 Hydroxy 3 oxopropanoate + Pyruvate | cytosol | 4.1.2.20 | - | -
ALDD4: aldehyde dehydrogenase butanal NAD | Butanal + H2O + NAD+ → Butyrate + 2 H + Nicotinamide adenine dinucleotide reduced | cytosol | - | BG11355 or BG11903 or BG12582 | -
BUTKr: butyrate kinase | ATP + Butyrate ⇌ ADP + Butanoyl phosphate | cytosol | 2.7.2.7 | BG11724 | -
PBUTT: phosphate butyryltransferase | Butanoyl CoA + Phosphate ⇌ Butanoyl phosphate + CoA | cytosol | 2.3.1.19 | BG11722 or BG10634 | -
ALDD4x: aldehyde dehydrogenase methylmalonate semialdehyde NAD | H2O + S Methylmalonate semialdehyde + NAD+ → 2 H + Methylmalonate + Nicotinamide adenine dinucleotide reduced | cytosol | 1.2.1.3 | BG11355 or BG11903 or BG12582 | -
ALDD5: aldehyde dehydrogenase pentanal NAD | H2O + NAD+ + pentanal → 2 H + Nicotinamide adenine dinucleotide reduced + Pentanoate | cytosol | 1.2.1.19, 1.2.1.24, 1.2.1.3 | BG11355 or BG11903 or BG12582 | -
ALDD6: aldehyde dehydrogenase hexanal NAD | H2O + hexanal + NAD+ → 2 H + Hexanoate + Nicotinamide adenine dinucleotide reduced | cytosol | 1.2.1.3, 1.2.1.36, 1.2.1.48 | BG11355 or BG11903 or BG12582 | -
ALDD7: aldehyde dehydrogenase heptanal NAD | H2O + heptanal + NAD+ → 2 H + heptanoate + Nicotinamide adenine dinucleotide reduced | cytosol | - | BG11355 or BG11903 or BG12582 | -
ALDD8: aldehyde dehydrogenase octanal NAD | H2O + NAD+ + octanal → 2 H + Nicotinamide adenine dinucleotide reduced + octanoate | cytosol | 1.2.1.3 | BG11355 or BG12582 or BG11903 | -
ALDD9: aldehyde dehydrogenase nonanal NAD | H2O + NAD+ + nonanal → 2 H + Nicotinamide adenine dinucleotide reduced + Nonanoate | cytosol | - | BG11355 or BG11903 or BG12582 | -
ALTRH: altronate hydrolase | D Altronate → 2 Dehydro 3 deoxy D gluconate + H2O | cytosol | 4.2.1.7 | BG13213 | -
DDGLK: 2 dehydro 3 deoxygluconokinase | 2 Dehydro 3 deoxy D gluconate + ATP → 2 Dehydro 3 deoxy D gluconate 6 phosphate + ADP + H | cytosol | 2.7.1.45 | BG11397 | -
EDA: 2 dehydro 3 deoxy phosphogluconate aldolase | 2 Dehydro 3 deoxy D gluconate 6 phosphate → Glyceraldehyde 3 phosphate + Pyruvate | cytosol | 4.1.2.14 | BG11396 | -
ARABI: arabinose isomerase | D Arabinose ⇌ D Ribulose | cytosol | 5.3.1.3 | - | -
RBK_D: D ribulokinase | ATP + D Ribulose → ADP + H + D Ribulose 5 phosphate | cytosol | 2.7.1.47 | BG11905 | -
ARABRr: arabinose reductase | L Arabinose + H + Nicotinamide adenine dinucleotide phosphate reduced ⇌ L Arabinitol + NADP+ | cytosol | 1.1.1.21 | BG13826 or BG14096 | -
ARAI: L arabinose isomerase | L Arabinose ⇌ L Ribulose | cytosol | 5.3.1.4 | BG11904 | -
RBLK1: L ribulokinase L ribulose | ATP + L Ribulose → ADP + H + L Ribulose 5 phosphate | cytosol | 2.7.1.16 | BG11905 | -
BG_CELLB_: beta glucosidase cellobiose | cellobiose + H2O → 2 D Glucose | extra_organism | 3.2.1.21 | BG10935 | -
BG_MADG_: beta glucosidase methyl alpha D glucoside | H2O + alpha Methyl D glucoside → D Glucose + Methanol | extra_organism | 3.2.1.21 | BG10935 | -
BG_MBDG_: beta glucosidase | H2O + beta Methylglucoside → D Glucose + Methanol | extra_organism | 3.2.1.21 | BG10935 | -
CDPMEK: 4 cytidine 5 diphospho 2 C methyl D erythritol kinase | 4 cytidine 5 diphospho 2 C methyl D erythritol + ATP → 2 phospho 4 cytidine 5 diphospho 2 C methyl D erythritol + ADP + H | cytosol | 2.7.1.148 | BG10109 | -
DKI: 5 Dehydro 4 deoxy D glucuronate ketol isomerase | 5 Dehydro 4 deoxy D glucuronate ⇌ 4S 4 6 Dihydroxy 2 5 dioxohexanoate | cytosol | 5.3.1.17 | BG11401 | -
DKII: 2 dehydro 3 deoxy D gluconate 5 dehydrogenase | 4S 4 6 Dihydroxy 2 5 dioxohexanoate + H + Nicotinamide adenine dinucleotide reduced → 2 Dehydro 3 deoxy D gluconate + NAD+ | cytosol | 1.1.1.127 | BG11400 | -
DRBKr: Deoxyribokinase | ATP + Deoxyribose ⇌ 2 Deoxy D ribose 5 phosphate + ADP + H | cytosol | 2.7.1.15 | BG10877 | -
ETHAAL: ethanolamine ammonia lyase | Ethanolamine → Acetaldehyde + Ammonium | cytosol | 4.3.1.7 | - | -
F1PK: fructose 1 phosphate kinase | ATP + D Fructose 1 phosphate → ADP + D Fructose 1 6 bisphosphate + H | cytosol | 2.7.1.56 | BG12588 | -
FFSD: beta fructofuranosidase | H2O + Sucrose 6 phosphate → D Fructose + D Glucose 6 phosphate | cytosol | 3.2.1.26 | BG10596 | -
FRUK: fructokinase | ATP + D Fructose → ADP + D Fructose 6 phosphate + H | cytosol | 2.7.1.4 | BG12796 or BG12195 | -
XYLI2: xylose isomerase | D Glucose ⇌ D Fructose | cytosol | 5.3.1.5 | BG10806 | -
FORAMD: formamidase | Formamide + H2O → Formate + Ammonium | cytosol | 3.5.1.49 | - | -
GALCTD: galactarate dehydratase | D Galactarate → 5 Dehydro 4 deoxy D glucarate + H2O | cytosol | 4.2.1.42 | BG11163 | -
GALS1: a galactosidase galactomannan | Galactomannan + H2O → D Galactose | cytosol | 3.2.1.22 | BG12615 | -
GALK: galactokinase | ATP + D Galactose → ADP + alpha D Galactose 1 phosphate + H | cytosol | 2.7.1.6 | BG10581 | -
GALT: galactose 1 phosphate uridylyltransferase | alpha D Galactose 1 phosphate + H + UTP ⇌ Diphosphate + UDPgalactose | cytosol | 2.7.7.10 | BG10582 | -
UDPG4E: UDPglucose 4 epimerase | UDPglucose ⇌ UDPgalactose | cytosol | 5.1.3.2 | BG11837 | -
GALS2: a galactosidase galactose oligosaccharides | Galactose oligosaccharide + H2O → D Galactose | cytosol | 3.2.1.22 | BG12615 | -
GALS4: a galactosidase stachyose | H2O + Stachyose → D Galactose + Raffinose | cytosol | 3.2.1.22 | BG12615 | -
INVRTSc: invertase cytoplasmic | H2O + Raffinose → D Fructose + Melibiose | cytosol | 3.2.1.26 | BG10596 | -
GALS3: a galactosidase melibiose | H2O + Melibiose → D Galactose + D Glucose | cytosol | 3.2.1.22 | BG12615 | -
G1Dx: glucose 1 dehydrogenase NAD | D Glucose + NAD+ → D Glucono 1 5 lactone + H + Nicotinamide adenine dinucleotide reduced | cytosol | 1.1.1.118 | BG10545 | -
HEX1: hexokinase D glucoseATP | ATP + D Glucose → ADP + D Glucose 6 phosphate + H | cytosol | 2.7.1.2 | BG11685 | -
GBEZY: 1 4 alpha glucan branching enzyme | 1 4 alpha D Glucan → glycogen | cytosol | 2.4.1.18 | BG10907 | -
GLCP: glycogen phosphorylase | glycogen + Phosphate → D Glucose 1 phosphate | cytosol | 2.4.1.1 | BG10911 | -
G1PPDM: glucose 1 phosphate phosphodismutase | 2 D Glucose 1 phosphate → D Glucose 1 6 bisphosphate + D Glucose | cytosol | 2.7.1.41 | BG12422 | -
GLGCr: glucose 1 phosphate adenylyltransferase | ATP + D Glucose 1 phosphate + H ⇌ ADPglucose + Diphosphate | cytosol | 2.7.7.27 | BG10908 or BG10909 | -
GLCS1: glycogen synthase ADPGlc | ADPglucose → ADP + glycogen + H | cytosol | 2.4.1.21 | BG10910 | -
GCALDD: Glycolaldehyde dehydrogenase | Glycolaldehyde + H2O + NAD+ → Glycolate + 2 H + Nicotinamide adenine dinucleotide reduced | cytosol | 1.2.1.21 | BG11903 or BG11355 or BG12582 | -
GLYCTO10: glycolate oxidase | Glycolate + O2 → Glyoxylate + Hydrogen peroxide | cytosol | 1.1.3.15 | BG12320 | -
ALDD30: aldehyde dehydrogenase glyoxylate NAD | Glyoxylate + H2O + NAD+ → 2 H + Nicotinamide adenine dinucleotide reduced + Oxalate | cytosol | - | BG12582 or BG11903 or BG11355 | -
OXADC: oxalate decarboxylase | H + Oxalate → CO2 + Formate | cytosol | 4.1.1.2 | BG14148 or BG13484 | -
GLXCBL: glyoxalate carboligase | 2 Glyoxylate + H → 2 Hydroxy 3 oxopropanoate + CO2 | cytosol | 4.1.1.47 | BG12063 | -
UGLYCHr: Ureidoglycolate hydrolase | 2 H + H2O + Ureidoglycolate ⇌ CO2 + Glyoxylate + 2 Ammonium | cytosol | 3.5.3.19 | - | -
GLTPD: Galactitol 1 phosphate dehydrogenase | Galactitol 1 phosphate + NAD+ ⇌ H + Nicotinamide adenine dinucleotide reduced + D Tagatose 6 phosphate | cytosol | 1.1.1.251, 1.1.1. | BG13207 | -
PFK_2: Phosphofructokinase | ATP + D Tagatose 6 phosphate → ADP + H + D Tagatose 1 6 biphosphate | cytosol | 2.7.1.11 | BG12644 | -
GUI1: glucuronate isomerase D glucuronate | D Glucuronate ⇌ D Fructuronate | cytosol | 5.3.1.12 | BG13204 | -
MANAO: Mannonate oxidoreductase | D Mannonate + NAD+ ⇌ D Fructuronate + H + Nicotinamide adenine dinucleotide reduced | cytosol | 1.1.1.57 | - | -
GUI2: glucuronate isomerase D galacturonate | D Galacturonate ⇌ D Tagaturonate | cytosol | 5.3.1.12 | BG13204 | -
TAGUR: tagaturonate reductase | D Altronate + NAD+ ⇌ H + Nicotinamide adenine dinucleotide reduced + D Tagaturonate | cytosol | 1.1.1.58 | BG13212 | -
ISOMS: isomaltulose synthase | Sucrose ⇌ Palatinose | cytosol | 5.4.99.11 | - | -
LAAF: alpha N arabinofuranosidase | alpha L Arabinan + 3 H2O → 3 L Arabinose | extra_organism | 3.2.1.55 | BG11900 or BG11985 | -
LACZ: lactase | H2O + Lactose → D Galactose + D Glucose | cytosol | 3.2.1.108 | BG12439 | -
MAL6PG: maltose 6 phosphate glucosidase | H2O + Maltose 6 phosphate → D Glucose 6 phosphate + D Glucose | cytosol | 3.2.1.122 | BG11839 | -
ME1x_D: D malate dehydrogenase NAD | D Malate + NAD+ → CO2 + Nicotinamide adenine dinucleotide reduced + Pyruvate | cytosol | 1.1.1.83 | BG11222 | -
MI1PP: myo inositol 1 phosphatase | H2O + 1D myo Inositol 1 phosphate → myo Inositol + Phosphate | cytosol | 3.1.3.25 | BG11818 | -
INS2D: inositol 2 dehydrogenase | myo Inositol + NAD+ → 2 Inosose + H + Nicotinamide adenine dinucleotide reduced | cytosol | 1.1.1.18 | BG10669 | -
INSCR: inositol catabolic reactions lumped | 2 Inosose + ATP → ADP + Dihydroxyacetone phosphate + 2 H + Malonate semialdehyde | cytosol | - | BG11125 and BG11118 and BG11119 and BG11120 and BG11121 | -
MLTG5: Maltodextrin glucosidase maltoheptaose | H2O + Maltoheptaose → D Glucose + Maltohexaose | cytosol | 3.2.1.20 | BG12421 | -
MLTG4: Maltodextrin glucosidase maltohexaose | H2O + Maltohexaose → D Glucose + Maltopentaose | cytosol | 3.2.1.20 | BG12421 | -
MLTG3: Maltodextrin glucosidase maltopentaose | H2O + Maltopentaose → D Glucose + Maltotetraose | cytosol | 3.2.1.20, 3.2.1.74 | BG12421 | -
MLTG2: Maltodextrin glucosidase maltotetraose | H2O + Maltotetraose → D Glucose + Maltotriose | cytosol | - | BG12421 | -
MLTG1: Maltodextrin glucosidase maltotriose | H2O + Maltotriose → D Glucose + Maltose | cytosol | 3.2.1.20 | BG12421 | -
MALT: alpha glucosidase | H2O + Maltose → 2 D Glucose | cytosol | 3.2.1.20 | BG12421 | -
MPL: maltose phosphorylase | Maltose + Phosphate → beta D Glucose 1 phosphate + D Glucose | cytosol | 2.4.1.8 | BG12420 | -
MLTG6: Maltodextrin glucosidase dextrin | Dextrin + 2 H2O → 2 D Glucose | cytosol | - | BG12421 | -
MLTG7: Maltodextrin glucosidase isomaltose | H2O + Isomaltose → 2 D Glucose | cytosol | 3.2.1.10 | BG12421 | -
MNNH: D mannonate hydrolyase | D Mannonate → 2 Dehydro 3 deoxy D gluconate + H2O | cytosol | 4.2.1.8 | BG13208 | -
PGGH: 6 phospho beta glucosidase | 6 Phospho beta D glucosyl 1 4 D glucose + H2O → D Glucose 6 phosphate + D Glucose | cytosol | 3.2.1.86 | BG11350 or BG11203 | -
PGLYCP: phosphoglycolate phosphatase | 2 Phosphoglycolate + H2O → Glycolate + Phosphate | cytosol | 3.1.3.18 | BG11601 | -
PHYT3: 3 phytase | H2O + myo Inositol hexakisphosphate → 1D myo inositol 1 3 4 5 6 pentakisphosphate + Phosphate | cytosol | 3.1.3.8 | BG11198 | -
PMANM: phosphomannomutase | D Mannose 1 phosphate ⇌ D Mannose 6 phosphate | cytosol | 5.4.2.8 | BG10189 | -
Q23DO: quercetin 2 3 dioxygenase | O2 + Quercetin → 2 Protocatechoylphloroglucinolcarboxylate + Carbon monoxide CO | cytosol | 1.13.11.24 | BG11109 | -
RMI: L rhamnose isomerase | L Rhamnose ⇌ L Rhamnulose | cytosol | 5.3.1.14 | BG12387 | -
RMK: rhamnulokinase | ATP + L Rhamnulose → ADP + H + L Rhamnulose 1 phosphate | cytosol | 2.7.1.5 | BG12385 | -
S6PG: Salicin 6 phosphate glucohydrolase | H2O + Salicin 6 phosphate → 2 Hydroxymethyl phenol + D Glucose 6 phosphate | cytosol | 3.2.1.86 | BG11350 or BG11203 | -
SBTD_D: D sorbitol dehydrogenase | NAD+ + D Sorbitol → D Fructose + H + Nicotinamide adenine dinucleotide reduced | cytosol | 1.1.1.14 | BG10177 | -
SORD_D: D sorbitol dehydrogenase | FAD + D Sorbitol ⇌ FADH2 + L Sorbose | cytosol | 1.1.99.21 | - | -
SUCD5_BS: succinate dehydrogenase | FADH2 [cytosol] + Menaquinone 7 [cytosol] + 2 H [extra_organism] → FAD [cytosol] + 2 H [cytosol] + Menaquinol 7 [cytosol] | several | - | BG10351 and BG10352 and BG10353 | -
SUCH: alpha glucoside glucohydrolase | H2O + Sucrose → D Fructose + D Glucose | cytosol | 3.2.1.48 | BG12421 | -
TARTDC: Tartrate decarboxylase | H + L tartarate → CO2 + R Glycerate | cytosol | 4.1.1.73 | BG11222 | -
TARTRDH: tartrate dehydrogenase | NAD+ + L tartarate ⇌ H + Nicotinamide adenine dinucleotide reduced + Oxaloglycolate | cytosol | 1.1.1.93 | BG11222 | -
TARTRDH2: tartrate dehydrogenase | NAD+ + meso Tartaric acid ⇌ H + Nicotinamide adenine dinucleotide reduced + Oxaloglycolate | cytosol | 1.1.1.93 | BG11222 | -
TRE6PH: trehalose 6 phosphate hydrolase | H2O + alpha alpha Trehalose 6 phosphate → D Glucose 6 phosphate + D Glucose | cytosol | 3.2.1.93 | BG11010 | -
UAG2E: UDP N acetylglucosamine 2 epimerase | UDP N acetyl D glucosamine ⇌ UDP N acetyl D mannosamine | cytosol | 5.1.3.14 | BG10403 | -
UAG2EMA: UDP N acetyl D glucosamine 2 epimerase Hydrolysis | H2O + UDP N acetyl D glucosamine ⇌ N Acetyl D mannosamine + H + UDP | cytosol | 5.1.3.14 | BG10403 | -
UAG4E: UDP N acetylglucosamine 4 epimerase | UDP N acetyl D glucosamine → UDP N acetyl D galactosamine | cytosol | 5.1.3.7 | BG13829 or BG11837 | -
XYL14BASE: xylan 1 4 beta xylosidase | 1 4 beta D Xylan + H2O → D Xylose | cytosol | 3.2.1.37 | BG11985 | -
XYLI1: xylose isomerase | D Xylose ⇌ D Xylulose | cytosol | 5.3.1.5 | BG10806 | -
XYLK: xylulokinase | ATP + D Xylulose → ADP + H + D Xylulose 5 phosphate | cytosol | 2.7.1.17 | BG10807 | -

Genes: BG10473, BG11350, BG11203, BG12582, BG11903, BG11355, BG10813, BG10472, BG10478, BG10370, BG10369, BG10368, BG10367, BG12558, BG12559, BG12560, BG12561, BG11762, BG12630, BG10272, BG10273, BG10210, BG13020, BG11363, BG11902, BG12562, BG13213, BG13826, BG14096, BG11904, BG10935, BG12803, BG11724, BG10109, BG10854, BG10855, BG11158, BG11397, BG11401, BG11400, BG10877, BG13409, BG11715, BG11396, BG10899, BG12588, BG11125, BG10412, BG11478, BG10596, BG12796, BG12195, BG10384, BG10545, BG12422, BG11366, BG10188, BG12746, BG12631, BG11739, BG12366, BG11163, BG10581, BG12615, BG10582, BG10827, BG12592, BG10907, BG10911, BG11161, BG10910, BG10908, BG10909, BG13207, BG12063, BG11103, BG12320, BG10187, BG10649, BG13204, BG11685, BG10926, BG13328, BG10856, BG10669, BG11118, BG11119, BG11120, BG11121, BG11900, BG11985, BG12439, BG11216, BG11839, BG12421, BG10043, BG13177, BG10454, BG11323, BG11322, BG11386, BG11222, BG13922, BG11211, BG11818, BG11720, BG13208, BG12420, BG11153, BG11154, BG14148, BG13484, BG11722, BG10634, BG12660, BG10207, BG10208, BG10209, BG12644, BG12704, BG11738, BG11062, BG11601, BG10898, BG11198, BG10189, BG11841, BG11733, BG13456, BG12657, BG12661, BG11109, BG11905, BG11906, BG12387, BG12385, BG13393, BG10942, BG10177, BG10351, BG10352, BG10353, BG12680, BG12681, BG13212, BG10413, BG11247, BG10897, BG11010, BG10403, BG13829, BG11837, BG10806, BG10807